filtered-Reactions.tbl (DriesClose/Validation-PaRMMoSaHN): L-glutamate degradation II
Organism: an organism or community that the file does not name
7 reactions and 3 genes.

1. L-Aspartate:2-oxoglutarate aminotransferase, EC 2.6.1.1
   2-Oxoglutarate + L-Aspartate <-> L-Glutamate + Oxaloacetate  (cytosol)
   Genes: KDHFCO_00365 or KDHFCO_00920 or KDHFCO_10455
   KEGG R00355; MetaNetX MNXR96079

2. L-Phenylalanine:2-oxoglutarate aminotransferase, EC 2.6.1.1, 2.6.1.57, 2.6.1.27
   2-Oxoglutarate + L-Phenylalanine <-> L-Glutamate + Phenylpyruvate  (cytosol)
   Genes: KDHFCO_00365 or KDHFCO_00920 or KDHFCO_10455
   MetaNetX MNXR102631

3. L-Tyrosine:2-oxoglutarate aminotransferase, EC 2.6.1.1
   2-Oxoglutarate + L-Tyrosine <-> L-Glutamate + p-hydroxyphenylpyruvate  (cytosol)
   Genes: KDHFCO_00365 or KDHFCO_00920 or KDHFCO_10455
   KEGG R00734; MetaNetX MNXR105000

4. L-Cysteine:2-oxoglutarate aminotransferase, EC 2.6.1.1
   2-Oxoglutarate + L-Cysteine <-> L-Glutamate + Mercaptopyruvate  (cytosol)
   Genes: KDHFCO_00365 or KDHFCO_00920 or KDHFCO_10455
   KEGG R00895, R00896; MetaNetX MNXR96990

5. L-Cysteate:2-oxoglutarate aminotransferase, EC 2.6.1.1
   2-Oxoglutarate + L-Cysteate <-> L-Glutamate + 3-Sulfopyruvate  (cytosol)
   Genes: KDHFCO_00365 or KDHFCO_00920 or KDHFCO_10455
   KEGG R02433; MetaNetX MNXR95161

6. 3-Sulfino-L-alanine:2-oxoglutarate aminotransferase, EC 2.6.1.1
   2-Oxoglutarate + 3-Sulfinoalanine <-> L-Glutamate + 3-Sulfinopyruvate  (cytosol)
   Genes: KDHFCO_00365 or KDHFCO_00920 or KDHFCO_10455
   KEGG R02619; MetaNetX MNXR107620

7. L-erythro-4-Hydroxyglutamate:2-oxoglutarate aminotransferase, EC 2.6.1.1
   2-Oxoglutarate + (2S,4R)-2-amino-4-hydroxypentanedioate <-> L-Glutamate + (2R)-2-hydroxy-4-oxopentanedioate  (cytosol)
   Genes: KDHFCO_00365 or KDHFCO_00920 or KDHFCO_10455